Helicobacter_pylori_26695_GCF_000307795.1 (wupeng1998/PEAR): Glycolysis / Gluconeogenesis
Organism: Helicobacter pylori 26695
18 reactions and 12 genes.
The model file names no subsystems; reactions are grouped by the subsystem or pathway that their identifiers have in BiGG, VMH, KEGG or MetaCyc, so a group may be only a fragment of its pathway.

1. Fructose-bisphosphate aldolase (FBA), EC 4.1.2.13
   D-Fructose 1,6-bisphosphate ⇌ Dihydroxyacetone phosphate + Glyceraldehyde 3-phosphate  (cytosol)
   Genes: WP_000960471.1

2. Triose-phosphate isomerase (TPI), EC 5.3.1.1
   Dihydroxyacetone phosphate ⇌ Glyceraldehyde 3-phosphate  (cytosol)
   Genes: WP_000880064.1 or WP_000160988.1

3. Glyceraldehyde-3-phosphate dehydrogenase (GAPD), EC 1.2.1.12, 1.2.1.59
   Glyceraldehyde 3-phosphate + NAD+ + Phosphate ⇌ 3-Phospho-D-glyceroyl phosphate + H+ + NADH  (cytosol)
   Genes: WP_001122605.1 or WP_000688567.1

4. Glyceraldehyde-3-phosphate dehydrogenase (NAD(P)+) (phosphorylating) (GAPDi_nadp), EC 1.2.1.13, 1.2.1.59
   3-Phospho-D-glyceroyl phosphate + H+ + NADPH → Glyceraldehyde 3-phosphate + NADP+ + Phosphate  (cytosol)
   Genes: WP_001122605.1

5. Phosphoglycerate kinase (PGK), EC 2.7.2.3
   3-Phospho-D-glycerate + ATP ⇌ 3-Phospho-D-glyceroyl phosphate + ADP  (cytosol)
   Genes: WP_000880064.1

6. Diphosphoglyceromutase (DPGM), EC 5.4.2.4
   3-Phospho-D-glyceroyl phosphate ⇌ 2 3 Disphospho D glycerate + H+  (cytosol)
   Genes: WP_000057737.1

7. Fructose-bisphosphatase (FBP), EC 3.1.3.11
   D-Fructose 1,6-bisphosphate + H2O → D-Fructose 6-phosphate + Phosphate  (cytosol)
   Genes: WP_000384644.1

8. Glucose-6-phosphate isomerase (PGI), EC 5.3.1.9
   D-Glucose 6-phosphate ⇌ D-Fructose 6-phosphate  (cytosol)
   Genes: WP_000957646.1

9. Glucose 6 phosphate isomerase (G6PI3), EC 5.3.1.9
   Beta D glucose 6 phosphate ⇌ D-Fructose 6-phosphate  (cytosol)
   Genes: WP_000957646.1

10. Glucose-6-phosphateisomerase,glycosome (PGI1c)
   Alpha-D-glucose 6 phosphate ⇌ D-Fructose 6-phosphate  (cytosol)
   Genes: WP_000957646.1

11. Glucose-1-phosphate adenylyltransferase (GLGC), EC 2.7.7.27
   ATP + D-Glucose 1-phosphate + H+ → ADPglucose + Diphosphate  (cytosol)
   Genes: WP_000591482.1

12. Enolase (ENO), EC 4.2.1.11
   D-Glycerate 2-phosphate ⇌ H2O + Phosphoenolpyruvate  (cytosol)
   Genes: WP_000955673.1

13. Pyruvate kinase (PYK), EC 2.7.1.40
   ADP + H+ + Phosphoenolpyruvate → ATP + Pyruvate  (cytosol)
   Genes: WP_001252848.1

14. Phosphoenolpyruvate synthase (PPS), EC 2.7.9.2
   ATP + H2O + Pyruvate → AMP + 2 H+ + Phosphoenolpyruvate + Phosphate  (cytosol)
   Genes: WP_001269108.1

15. Pyruvate dehydrogenase (PDH), EC 1.2.1.51, 1.2.4.1, 1.8.1.4, 2.3.1.12
   CoA + NAD+ + Pyruvate → Acetyl-CoA + CO2 + NADH  (cytosol)
   Genes: none (spontaneous)
   Rhea 28043, 28045; KEGG R00209; MetaNetX MNXR102425

16. Phosphoglycerate mutase (PGM), EC 5.4.2.1, 5.4.2.11, 5.4.2.12
   D-Glycerate 2-phosphate ⇌ 3-Phospho-D-glycerate  (cytosol)
   Genes: WP_000057737.1

17. Glucose-6-phosphate isomerase (G6PI_1), EC 5.1.3.15, 5.3.1.9
   Alpha-D-glucose 6 phosphate ⇌ Beta D glucose 6 phosphate  (cytosol)
   Genes: WP_000957646.1

18. Hexokinase (D-glucose:ATP) (HEX1), EC 2.7.1.1, 2.7.1.2
   ATP + D-Glucose → ADP + D-Glucose 6-phosphate + H+  (cytosol)
   Genes: none (spontaneous)
   Rhea 17827, 17828; KEGG R00299; MetaNetX MNXR100612